Synthesis and degradation of ketone bodies in an organism or community that the file does not name
Subsystem of iBsu1103 (opencobra/m_model_collection), a genome-scale metabolic model of an organism or community that the file does not name. It holds 4 reactions and 5 genes.
The model file names no subsystems; reactions are grouped by the subsystem or pathway that their identifiers have in BiGG, VMH, KEGG or MetaCyc, so a group may be only a fragment of its pathway.

reaction | equation | compartment | EC | gene rule | PMID
rxn00992: (R)-3-Hydroxybutanoate:NAD+ oxidoreductase | NAD + (R)-3-Hydroxybutanoate <-> NADH + Acetoacetate + H+ | cytosol | 1.1.1.30 | peg.3902 | -
rxn00290: Succinyl-CoA:3-oxo-acid CoA-transferase | Succinyl-CoA + Acetoacetate <-> Acetoacetyl-CoA + Succinate | cytosol | 2.8.3.5 | peg.3903 and peg.3904 | -
rxn01454: (S)-3-Hydroxy-3-methylglutaryl-CoA acetoacetyl-CoA-lyase | Acetoacetyl-CoA + H2O + Acetyl-CoA -> HMG-CoA + CoA + H+ | cytosol | 2.3.3.10, 4.1.3.5 | peg.1717 | -
rxn00991: (S)-3-Hydroxy-3-methylglutaryl-CoA acetoacetate-lyase | HMG-CoA <-> Acetoacetate + Acetyl-CoA | cytosol | 4.1.3.4 | peg.1826 | -

Genes: peg.3903, peg.3904, peg.3902, peg.1717, peg.1826